bin_001 (David-Lee86/min-com-choc): lipid IVA biosynthesis (generic)
Organism: an organism or community that the file does not name
6 reactions and 5 genes.

reaction | equation | compartment | EC | gene rule | PMID
RXN-22480 | UDP-N-acetyl-α-D-glucosamine + a (3R)-3-hydroxyacyl-[acyl-carrier protein] -> UDP-3-O-[(3R)-3-hydroxyacyl]-N-acetyl-α-D-glucosamine + a soluble [acyl-carrier protein] | cytosol | - | bin_001_contig9_280014_280877_+ | -
RXN-22481 | UDP-3-O-[(3R)-3-hydroxyacyl]-N-acetyl-α-D-glucosamine + H2O -> UDP-3-O-[(3R)-3-hydroxyacyl]-α-D-glucosamine + acetate | cytosol | - | bin_001_contig8_381449_382450_+ | -
RXN-22482 | a (3R)-3-hydroxyacyl-[acyl-carrier protein] + UDP-3-O-[(3R)-3-hydroxyacyl]-α-D-glucosamine -> UDP-2-N,3-O-bis[(3R)-3-hydroxyacyl]-α-D-glucosamine + a soluble [acyl-carrier protein] + H+ | cytosol | - | bin_001_contig9_278295_279362_+ | -
RXN-22483 | UDP-2-N,3-O-bis[(3R)-3-hydroxyacyl]-α-D-glucosamine + H2O -> a lipid X + UMP + 2 H+ | cytosol | - | - | -
RXN-22484 | a lipid X + UDP-2-N,3-O-bis[(3R)-3-hydroxyacyl]-α-D-glucosamine -> a lipid A disaccharide + UDP + H+ | cytosol | - | bin_001_contig4_50361_51509_- | -
RXN-22485 | a lipid A disaccharide + ATP -> a lipid IVA + ADP + H+ | cytosol | - | bin_001_contig22_114928_115914_+ | -

Genes: bin_001_contig22_114928_115914_+, bin_001_contig4_50361_51509_-, bin_001_contig8_381449_382450_+, bin_001_contig9_280014_280877_+, bin_001_contig9_278295_279362_+